# Biosynthesis of cofactors - Providencia stuartii MRSN 2154 (part 2 of 2)
KEGG pathway psi01240
Organism: Providencia stuartii MRSN 2154 (Prokaryotes > Bacteria > Enterobacteria > Providencia)
The steps and any description are KEGG's general ones. This genome's genes are matched to them by orthology.

## Ubiquinone biosynthesis, O2-independent, prokaryotes, chorismate (+ polyprenyl-PP) => ubiquinol (module M00989, complete in this genome)
8) 5-Methoxy-2-methyl-3-(all-trans-polyprenyl)benzene-1,4-diol => 3-Demethylubiquinol. 5-Methoxy-2-methyl-3-(all-trans-polyprenyl)benzene-1,4-diol + Prephenate + Acceptor <=> 3-Demethylubiquinol + Phenylpyruvate + CO2 + Reduced acceptor (R13441, EC 1.97.1.15). Catalysed by 2-(all-trans-polyprenyl)phenol 6-hydroxylase (prephenate) UbiU: S70_12255; 2-(all-trans-polyprenyl)phenol 6-hydroxylase (prephenate) UbiV: S70_12250.
9) 3-Demethylubiquinol => Ubiquinol. Reaction R12657 (S70_02260), as in step 9 of module M00117.

## NAD biosynthesis, aspartate => quinolinate => NAD (module M00115, complete in this genome)
1) L-Aspartate => Iminoaspartate. L-Aspartate + Oxygen <=> Iminoaspartate + Hydrogen peroxide (R00481, EC 1.4.3.16). Catalysed by L-aspartate oxidase: S70_03165. Alternatively: L-Aspartate + NAD+ <=> Iminoaspartate + NADH + H+ (R07410, EC 1.4.1.21). Catalysed by aspartate dehydrogenase: S70_18990. Alternatively: L-Aspartate + NADP+ <=> Iminoaspartate + NADPH + H+ (R07407, EC 1.4.1.21). Catalysed by aspartate dehydrogenase: S70_18990.
2) Iminoaspartate => Quinolinate. Quinolinate + 2 H2O + Orthophosphate <=> Iminoaspartate + Glycerone phosphate (R04292, EC 2.5.1.72). Catalysed by quinolinate synthase: S70_15850.
3) Quinolinate => Nicotinate D-ribonucleotide. Nicotinate D-ribonucleotide + Diphosphate + CO2 <=> Quinolinate + 5-Phospho-alpha-D-ribose 1-diphosphate (R03348, EC 2.4.2.19). Catalysed by nicotinate-nucleotide pyrophosphorylase (carboxylating): S70_03770.
4) Nicotinate D-ribonucleotide => Deamino-NAD+. ATP + Nicotinate D-ribonucleotide <=> Diphosphate + Deamino-NAD+ (R03005, EC 2.7.7.18). Catalysed by nicotinate-nucleotide adenylyltransferase: nadD (S70_15370).
5) Deamino-NAD+ => NAD+. ATP + Deamino-NAD+ + L-Glutamine + H2O <=> AMP + Diphosphate + NAD+ + L-Glutamate (R00257, EC 6.3.5.1). Catalysed by NAD+ synthase (glutamine-hydrolysing): S70_03055.

## Pyridoxal phosphate biosynthesis, erythrose-4P => pyridoxal-P (module M00124, complete in this genome)
1) D-Erythrose 4-phosphate <=> 4-Phospho-D-erythronate. D-Erythrose 4-phosphate + NAD+ + H2O <=> 4-Phospho-D-erythronate + NADH + H+ (R01825, EC 1.2.1.72). Catalysed by D-erythrose 4-phosphate dehydrogenase: S70_06605.
2) 4-Phospho-D-erythronate <=> 2-Oxo-3-hydroxy-4-phosphobutanoate. 4-Phospho-D-erythronate + NAD+ <=> 2-Oxo-3-hydroxy-4-phosphobutanoate + NADH + H+ (R04210, EC 1.1.1.290). Catalysed by erythronate-4-phosphate dehydrogenase: S70_02545.
3) 2-Oxo-3-hydroxy-4-phosphobutanoate <=> O-Phospho-4-hydroxy-L-threonine. O-Phospho-4-hydroxy-L-threonine + 2-Oxoglutarate <=> 2-Oxo-3-hydroxy-4-phosphobutanoate + L-Glutamate (R05085, EC 2.6.1.52). Catalysed by phosphoserine aminotransferase: S70_17110.
4) O-Phospho-4-hydroxy-L-threonine => 2-Amino-3-oxo-4-phosphonooxybutyrate. O-Phospho-4-hydroxy-L-threonine + NAD+ <=> 2-Amino-3-oxo-4-phosphonooxybutyrate + NADH + H+ (R05681, EC 1.1.1.262). Catalysed by 4-hydroxythreonine-4-phosphate dehydrogenase: pdxA (S70_14790).
5) 2-Amino-3-oxo-4-phosphonooxybutyrate => 3-Amino-2-oxopropyl phosphate. 2-Amino-3-oxo-4-phosphonooxybutyrate <=> 3-Amino-2-oxopropyl phosphate + CO2 (R07406, EC 1.1.1.262). Catalysed by 4-hydroxythreonine-4-phosphate dehydrogenase: pdxA.
6) 3-Amino-2-oxopropyl phosphate => Pyridoxine phosphate. 3-Amino-2-oxopropyl phosphate + 1-Deoxy-D-xylulose 5-phosphate <=> Pyridoxine phosphate + Orthophosphate + 2 H2O (R05838, EC 2.6.99.2). Catalysed by pyridoxine 5-phosphate synthase: S70_03115.
7) Pyridoxine phosphate => Pyridoxal phosphate. Pyridoxine phosphate + Oxygen <=> Hydrogen peroxide + Pyridoxal phosphate (R00278, EC 1.4.3.5). Catalysed by pyridoxamine 5'-phosphate oxidase: S70_19625.

## De novo pyrimidine biosynthesis, glutamine (+ PRPP) => UMP (module M00051, complete in this genome)
1) L-Glutamine => Carbamoyl phosphate. 2 ATP + L-Glutamine + HCO3- + H2O <=> 2 ADP + Orthophosphate + L-Glutamate + Carbamoyl phosphate (R00575, EC 6.3.5.5). Catalysed by carbamoyl-phosphate synthase large subunit: carB (S70_07065); carbamoyl-phosphate synthase small subunit: S70_07070.
2) Carbamoyl phosphate => N-Carbamoyl-L-aspartate. Carbamoyl phosphate + L-Aspartate <=> Orthophosphate + N-Carbamoyl-L-aspartate (R01397, EC 2.1.3.2). Catalysed by aspartate carbamoyltransferase catalytic subunit: pyrB (S70_12355); aspartate carbamoyltransferase regulatory subunit: S70_12350.
3) N-Carbamoyl-L-aspartate => (S)-Dihydroorotate. (S)-Dihydroorotate + H2O <=> N-Carbamoyl-L-aspartate (R01993, EC 3.5.2.3). Catalysed by dihydroorotase: S70_14240, S70_17810.
4) (S)-Dihydroorotate => Orotate. (S)-Dihydroorotate + Quinone <=> Orotate + Hydroquinone (R01868, EC 1.3.5.2). Catalysed by dihydroorotate dehydrogenase: S70_17240.
5) Orotate + 5-Phospho-alpha-D-ribose 1-diphosphate => Orotidine 5'-phosphate. Orotidine 5'-phosphate + Diphosphate <=> Orotate + 5-Phospho-alpha-D-ribose 1-diphosphate (R01870, EC 2.4.2.10). Catalysed by orotate phosphoribosyltransferase: pyrE (S70_10730).
6) Orotidine 5'-phosphate => UMP. Orotidine 5'-phosphate <=> UMP + CO2 (R00965, EC 4.1.1.23). Catalysed by orotidine-5'-phosphate decarboxylase: S70_00415.

## Pyrimidine ribonucleotide biosynthesis, UMP => UDP/UTP,CDP/CTP (module M00052, complete in this genome)
1) UMP <=> UDP. ATP + UMP <=> ADP + UDP (R00158, EC 2.7.4.22). Catalysed by uridylate kinase: pyrH (S70_15025).
2) UDP <=> UTP. ATP + UDP <=> ADP + UTP (R00156, EC 2.7.4.6). Catalysed by nucleoside-diphosphate kinase: S70_02955.
3) UTP => CTP. ATP + UTP + Ammonia <=> ADP + Orthophosphate + CTP (R00571, EC 6.3.4.2). Catalysed by CTP synthase: pyrG (S70_05015). Alternatively: ATP + UTP + L-Glutamine + H2O <=> ADP + Orthophosphate + CTP + L-Glutamate (R00573, EC 6.3.4.2). Catalysed by CTP synthase: pyrG.
4) CTP <=> CDP. ATP + CDP <=> ADP + CTP (R00570, EC 2.7.4.6). Catalysed by nucleoside-diphosphate kinase: S70_02955.

## Pantothenate biosynthesis, valine/L-aspartate => pantothenate (module M00119, complete in this genome)
1) L-Valine <=> 3-Methyl-2-oxobutanoic acid. L-Valine + 2-Oxoglutarate <=> 3-Methyl-2-oxobutanoic acid + L-Glutamate (R01214, EC 2.6.1.42). Catalysed by branched-chain amino acid aminotransferase: S70_11590.
2) 3-Methyl-2-oxobutanoic acid => 2-Dehydropantoate. 5,10-Methylenetetrahydrofolate + 3-Methyl-2-oxobutanoic acid + H2O <=> Tetrahydrofolate + 2-Dehydropantoate (R01226, EC 2.1.2.11). Catalysed by 3-methyl-2-oxobutanoate hydroxymethyltransferase: S70_05110.
3) 2-Dehydropantoate => (R)-Pantoate. (R)-Pantoate + NADP+ <=> 2-Dehydropantoate + NADPH + H+ (R02472, EC 1.1.1.169). Catalysed by 2-dehydropantoate 2-reductase: S70_06840.
4) New starting compound: L-Aspartate => beta-Alanine. L-Aspartate <=> beta-Alanine + CO2 (R00489, EC 4.1.1.11). Catalysed by aspartate 1-decarboxylase: S70_05125.
5) (R)-Pantoate + beta-Alanine => Pantothenate. ATP + (R)-Pantoate + beta-Alanine <=> AMP + Diphosphate + Pantothenate (R02473, EC 6.3.2.1). Catalysed by pantoate--beta-alanine ligase: S70_05115.

## Coenzyme A biosynthesis, pantothenate => CoA (module M00120, complete in this genome)
1) Pantothenate => D-4'-Phosphopantothenate. ATP + Pantothenate <=> ADP + D-4'-Phosphopantothenate (R03018, EC 2.7.1.33). Catalysed by type I pantothenate kinase: S70_11315.
2) D-4'-Phosphopantothenate => (R)-4'-Phosphopantothenoyl-L-cysteine. CTP + D-4'-Phosphopantothenate + L-Cysteine <=> CMP + Diphosphate + (R)-4'-Phosphopantothenoyl-L-cysteine (R04231, EC 6.3.2.5). Catalysed by phosphopantothenoylcysteine decarboxylase / phosphopantothenate---cysteine ligase: S70_10745.
3) (R)-4'-Phosphopantothenoyl-L-cysteine => Pantetheine 4'-phosphate. (R)-4'-Phosphopantothenoyl-L-cysteine <=> Pantetheine 4'-phosphate + CO2 (R03269, EC 4.1.1.36). Catalysed by phosphopantothenoylcysteine decarboxylase / phosphopantothenate---cysteine ligase: S70_10745.
4) Pantetheine 4'-phosphate => Dephospho-CoA. ATP + Pantetheine 4'-phosphate <=> Diphosphate + Dephospho-CoA (R03035, EC 2.7.7.3). Catalysed by pantetheine-phosphate adenylyltransferase: coaD (S70_10820).
5) Dephospho-CoA => CoA. ATP + Dephospho-CoA <=> ADP + CoA (R00130, EC 2.7.1.24). Catalysed by dephospho-CoA kinase: coaE (S70_03800).

## Biotin biosynthesis, pimeloyl-ACP/CoA => biotin (module M00123, complete in this genome)
1) Pimeloyl-[acyl-carrier protein] => 8-Amino-7-oxononanoate. Pimeloyl-[acyl-carrier protein] + L-Alanine <=> 8-Amino-7-oxononanoate + Acyl-carrier protein + CO2 (R10124, EC 2.3.1.47). Catalysed by 8-amino-7-oxononanoate synthase: S70_15930.
2) New starting compound: Pimeloyl-CoA => 8-Amino-7-oxononanoate. Pimeloyl-CoA + L-Alanine <=> 8-Amino-7-oxononanoate + CoA + CO2 (R03210, EC 2.3.1.47). Catalysed by 8-amino-7-oxononanoate synthase: S70_15930.
3) 8-Amino-7-oxononanoate => 7,8-Diaminononanoate. S-Adenosyl-L-methionine + 8-Amino-7-oxononanoate <=> S-Adenosyl-4-methylthio-2-oxobutanoate + 7,8-Diaminononanoate (R03231, EC 2.6.1.62). Catalysed by adenosylmethionine---8-amino-7-oxononanoate aminotransferase: S70_15920.
4) 7,8-Diaminononanoate => Dethiobiotin. ATP + 7,8-Diaminononanoate + CO2 <=> ADP + Orthophosphate + Dethiobiotin (R03182, EC 6.3.3.3). Catalysed by dethiobiotin synthetase: S70_00300, bioD (S70_15940).
5) Dethiobiotin => Biotin. Dethiobiotin + Sulfur donor + 2 S-Adenosyl-L-methionine + 2 e- + 2 H+ <=> Biotin + 2 L-Methionine + 2 5'-Deoxyadenosine (R01078, EC 2.8.1.6). Catalysed by biotin synthase: S70_15925.

## Molybdenum cofactor biosynthesis, GTP => molybdenum cofactor (module M00880, complete in this genome)
1) GTP => (8S)-3',8-Cyclo-7,8-dihydroguanosine 5'-triphosphate. GTP + S-Adenosyl-L-methionine + Reduced acceptor <=> (8S)-3',8-Cyclo-7,8-dihydroguanosine 5'-triphosphate + 5'-Deoxyadenosine + L-Methionine + Acceptor (R09394, EC 4.1.99.22). Catalysed by GTP 3',8-cyclase: moaA (S70_15955).
2) (8S)-3',8-Cyclo-7,8-dihydroguanosine 5'-triphosphate => Precursor Z. (8S)-3',8-Cyclo-7,8-dihydroguanosine 5'-triphosphate + H2O <=> Precursor Z + Diphosphate (R11372, EC 4.6.1.17). Catalysed by cyclic pyranopterin monophosphate synthase: moaC (S70_15960).
3) Precursor Z => Molybdopterin. Precursor Z + 2 Thiocarboxy-[sulfur-carrier protein] <=> Molybdopterin + 2 Sulfur-carrier protein (R09395, EC 2.8.1.12). Catalysed by molybdopterin synthase catalytic subunit: moaE (S70_15970).
4) Molybdopterin => Adenylated molybdopterin. ATP + Molybdopterin <=> Diphosphate + Adenylated molybdopterin (R09726, EC 2.7.7.75). Catalysed by molybdopterin adenylyltransferase: mogA (S70_07250).
5) Adenylated molybdopterin => Molybdoenzyme molybdenum cofactor. Adenylated molybdopterin + Molybdate <=> Molybdoenzyme molybdenum cofactor + AMP + H2O (R09735, EC 2.10.1.1). Catalysed by molybdopterin molybdotransferase: S70_16130.

## Adenine ribonucleotide biosynthesis, IMP => ADP,ATP (module M00049, complete in this genome)
1) IMP => N6-(1,2-Dicarboxyethyl)-AMP. GTP + IMP + L-Aspartate <=> GDP + Orthophosphate + N6-(1,2-Dicarboxyethyl)-AMP (R01135, EC 6.3.4.4). Catalysed by adenylosuccinate synthase: S70_11920.
2) N6-(1,2-Dicarboxyethyl)-AMP => AMP. N6-(1,2-Dicarboxyethyl)-AMP <=> Fumarate + AMP (R01083, EC 4.3.2.2). Catalysed by adenylosuccinate lyase: S70_01465, S70_09925.
3) AMP => ADP. ATP + AMP <=> 2 ADP (R00127, EC 2.7.4.3). Catalysed by adenylate kinase: adk (S70_04925).
4) ADP => ATP. ATP + NDP <=> ADP + Nucleoside triphosphate (R00331, EC 2.7.4.6). Catalysed by nucleoside-diphosphate kinase: S70_02955.

## Lipoic acid biosynthesis, plants and bacteria, octanoyl-ACP => dihydrolipoyl-E2/H (module M00881, complete in this genome)
1) Octanoyl-[acp] => [Lipoyl-carrier protein E2]-N6-octanoyl-L-lysine. Octanoyl-[acp] + Lipoyl-carrier protein E2 <=> [Lipoyl-carrier protein E2]-N6-octanoyl-L-lysine + Acyl-carrier protein (R12427, EC 2.3.1.181). Catalysed by lipoyl(octanoyl) transferase: S70_15325.
2) [Lipoyl-carrier protein E2]-N6-octanoyl-L-lysine => Enzyme N6-(dihydrolipoyl)lysine. [Lipoyl-carrier protein E2]-N6-octanoyl-L-lysine + [Fe-S] cluster scaffold protein carrying a [4Fe-4S]2+ cluster + 2 S-Adenosyl-L-methionine + 2 Reduced [2Fe-2S] ferredoxin + 8 H+ <=> Enzyme N6-(dihydrolipoyl)lysine + [Fe-S] cluster scaffold protein + 2 Hydrogen sulfide + 4 Fe2+ + 2 L-Methionine + 2 5'-Deoxyadenosine + 2 Oxidized [2Fe-2S] ferredoxin (R12423, EC 2.8.1.8). Catalysed by lipoyl synthase: S70_15320.
3) From the substrate of step 1: Octanoyl-[acp] => [Glycine cleavage system H]-N6-octanoyl-L-lysine. Octanoyl-[acp] + Glycine cleavage system H <=> [Glycine cleavage system H]-N6-octanoyl-L-lysine + Acyl-carrier protein (R12428, EC 2.3.1.181). Catalysed by lipoyl(octanoyl) transferase: S70_15325.
4) [Glycine cleavage system H]-N6-octanoyl-L-lysine => Dihydrolipoylprotein. [Glycine cleavage system H]-N6-octanoyl-L-lysine + [Fe-S] cluster scaffold protein carrying a [4Fe-4S]2+ cluster + 2 S-Adenosyl-L-methionine + 2 Reduced [2Fe-2S] ferredoxin + 8 H+ <=> Dihydrolipoylprotein + [Fe-S] cluster scaffold protein + 2 Hydrogen sulfide + 4 Fe2+ + 2 L-Methionine + 2 5'-Deoxyadenosine + 2 Oxidized [2Fe-2S] ferredoxin (R12424, EC 2.8.1.8). Catalysed by lipoyl synthase: S70_15320.

## Glutathione biosynthesis, glutamate => glutathione (module M00118, complete in this genome)
1) L-Glutamate => gamma-L-Glutamyl-L-cysteine. ATP + L-Glutamate + L-Cysteine <=> ADP + Orthophosphate + gamma-L-Glutamyl-L-cysteine (R00894, EC 6.3.2.2). Catalysed by glutamate---cysteine ligase: S70_05845.
2) gamma-L-Glutamyl-L-cysteine => Glutathione. ATP + gamma-L-Glutamyl-L-cysteine + Glycine <=> ADP + Orthophosphate + Glutathione (R00497, EC 6.3.2.3). Catalysed by glutathione synthase: S70_06040.

## C1-unit interconversion, prokaryotes (module M00140, partly present)
1) Tetrahydrofolate => 5,10-Methylenetetrahydrofolate. 5,10-Methylenetetrahydrofolate + Glycine + H2O <=> Tetrahydrofolate + L-Serine (R00945, EC 2.1.2.1). Catalysed by glycine hydroxymethyltransferase: glyA (S70_03040).
2) 5,10-Methylenetetrahydrofolate <=> 5,10-Methenyltetrahydrofolate. 5,10-Methylenetetrahydrofolate + NADP+ <=> 5,10-Methenyltetrahydrofolate + NADPH (R01220, EC 1.5.1.5). Catalysed by methylenetetrahydrofolate dehydrogenase (NADP+) / methenyltetrahydrofolate cyclohydrolase: S70_04735.
3) 5,10-Methenyltetrahydrofolate <=> 10-Formyltetrahydrofolate. 5,10-Methenyltetrahydrofolate + H2O <=> 10-Formyltetrahydrofolate + H+ (R01655, EC 3.5.4.9). Catalysed by methylenetetrahydrofolate dehydrogenase (NADP+) / methenyltetrahydrofolate cyclohydrolase: S70_04735.
4) 10-Formyltetrahydrofolate => Tetrahydrofolate. Reaction R00943. No gene is listed for this step.

## Further reactions
- Cob(II)yrinate a,c diamide => Adenosyl cobyrinate a,c diamide. 2 ATP + 2 Cob(II)yrinate a,c diamide + [Reduced NADPH---hemoprotein reductase] <=> 2 Triphosphate + 2 Adenosyl cobyrinate a,c diamide + [Oxidized NADPH---hemoprotein reductase] (R12184, EC 2.5.1.17). Catalysed by cob(I)alamin adenosyltransferase: S70_00495.
- Coproporphyrin III => Fe-coproporphyrin III. Fe-coproporphyrin III + 2 H+ <=> Coproporphyrin III + Fe2+ (R11329, EC 4.99.1.9). Catalysed by protoporphyrin/coproporphyrin ferrochelatase: S70_04920.
- D-Fructose 6-phosphate => D-Mannose 6-phosphate. D-Mannose 6-phosphate <=> D-Fructose 6-phosphate (R00772, EC 5.3.1.8). Catalysed by mannose-6-phosphate isomerase: S70_00335.
- D-Glucose 1-phosphate => UDP-glucose. UTP + D-Glucose 1-phosphate <=> Diphosphate + UDP-glucose (R00289, EC 2.7.7.9). Catalysed by UTP--glucose-1-phosphate uridylyltransferase: S70_00665, S70_06510.
- UDP-glucose => UDP-glucuronate. UDP-glucose + H2O + 2 NAD+ <=> UDP-glucuronate + 2 NADH + 2 H+ (R00286, EC 1.1.1.22). Catalysed by UDPglucose 6-dehydrogenase: S70_06185, S70_10665, S70_10940.
- Thiamin monophosphate => Thiamine. Thiamin monophosphate + H2O <=> Thiamine + Orthophosphate (R02135, EC 3.1.3.1). Catalysed by alkaline phosphatase: S70_07520.
- 8-Amino-7-(carboxyamino)nonanoate => Dethiobiotin. 8-Amino-7-(carboxyamino)nonanoate + ATP <=> Dethiobiotin + ADP + Orthophosphate (R12934, EC 6.3.3.3). Catalysed by dethiobiotin synthetase: S70_00300, bioD.
- Chorismate => 4-Amino-4-deoxychorismate. Chorismate + L-Glutamine <=> 4-Amino-4-deoxychorismate + L-Glutamate (R01716, EC 2.6.1.85). Catalysed by para-aminobenzoate synthetase component II: S70_08785; para-aminobenzoate synthetase component I: S70_00890.
- 4-Amino-4-deoxychorismate => 4-Aminobenzoate. 4-Amino-4-deoxychorismate <=> 4-Aminobenzoate + Pyruvate (R05553, EC 4.1.3.38). Catalysed by 4-amino-4-deoxychorismate lyase: S70_01645.
- Heme => Heme O. Heme + H2O + trans,trans-Farnesyl diphosphate <=> Heme O + Diphosphate (R07411, EC 2.5.1.141). Catalysed by heme o synthase: S70_06825.
- GTP => 7,8-Dihydroneopterin 3'-triphosphate. GTP + H2O <=> 7,8-Dihydroneopterin 3'-triphosphate + Formate (R00424, EC 3.5.4.16). Catalysed by GTP cyclohydrolase IA: folE.
- 7,8-Dihydroneopterin 3'-triphosphate => 6-Pyruvoyltetrahydropterin. 7,8-Dihydroneopterin 3'-triphosphate <=> 6-Pyruvoyltetrahydropterin + Triphosphate (R04286, EC 4.2.3.12). Catalysed by 6-pyruvoyltetrahydropterin/6-carboxytetrahydropterin synthase: S70_05705.
- 4-Methyl-5-(2-phosphooxyethyl)thiazole + 4-Amino-5-hydroxymethyl-2-methylpyrimidine diphosphate => Thiamin monophosphate. 4-Amino-5-hydroxymethyl-2-methylpyrimidine diphosphate + 4-Methyl-5-(2-phosphooxyethyl)thiazole <=> Diphosphate + Thiamin monophosphate (R03223, EC 2.5.1.3). Catalysed by thiamine-phosphate pyrophosphorylase: S70_08565.
- NAD+ => NADP+. ATP + NAD+ <=> ADP + NADP+ (R00104, EC 2.7.1.23). Catalysed by NAD+ kinase: ppnK (S70_03215).
- 6-Hydroxymethyl-7,8-dihydropterin diphosphate => N-[(7,8-Dihydropterin-6-yl)methyl]-4-(beta-D-ribofuranosyl)aniline 5'-phosphate. 6-Hydroxymethyl-7,8-dihydropterin diphosphate + 4-(beta-D-Ribofuranosyl)aniline 5'-phosphate <=> N-[(7,8-Dihydropterin-6-yl)methyl]-4-(beta-D-ribofuranosyl)aniline 5'-phosphate + Diphosphate (R10339, EC 2.5.1.105). Catalysed by 7,8-dihydropterin-6-yl-methyl-4-(beta-D-ribofuranosyl)aminobenzene 5'-phosphate synthase: S70_01420.
- Dihydrofolate <=> Folate. Dihydrofolate + NAD+ <=> Folate + NADH + H+ (R02235, EC 1.5.1.3). Catalysed by dihydrofolate reductase: folA.
- Folate => Tetrahydrofolate. Tetrahydrofolate + 2 NAD+ <=> Folate + 2 NADH + 2 H+ (R00937, EC 1.5.1.3). Catalysed by dihydrofolate reductase: folA.
- Tetrahydrofolate <=> THF-L-glutamate. ATP + Tetrahydrofolate + L-Glutamate <=> ADP + Orthophosphate + THF-L-glutamate (R00942, EC 6.3.2.17). Catalysed by dihydrofolate synthase / folylpolyglutamate synthase: S70_02520.
- Folate => Tetrahydrofolate. Tetrahydrofolate + 2 NADP+ <=> Folate + 2 NADPH + 2 H+ (R00940, EC 1.5.1.3). Catalysed by dihydrofolate reductase: folA.
- Dihydrofolate <=> Folate. Dihydrofolate + NADP+ <=> Folate + NADPH + H+ (R02236, EC 1.5.1.3). Catalysed by dihydrofolate reductase: folA.
- UDP-glucuronate <=> UDP-D-galacturonate (R01385, EC 5.1.3.6). Catalysed by UDP-glucuronate 4-epimerase: S70_10660, S70_10955.
- 4-Amino-5-hydroxymethyl-2-methylpyrimidine => 4-Amino-2-methyl-5-(phosphooxymethyl)pyrimidine. ATP + 4-Amino-5-hydroxymethyl-2-methylpyrimidine <=> ADP + 4-Amino-2-methyl-5-(phosphooxymethyl)pyrimidine (R03471, EC 2.7.1.49). Catalysed by hydroxymethylpyrimidine/phosphomethylpyrimidine kinase: S70_01300.
- 5-(2-Hydroxyethyl)-4-methylthiazole => 4-Methyl-5-(2-phosphooxyethyl)thiazole. ATP + 5-(2-Hydroxyethyl)-4-methylthiazole <=> ADP + 4-Methyl-5-(2-phosphooxyethyl)thiazole (R04448, EC 2.7.1.50). Catalysed by hydroxyethylthiazole kinase: S70_10675.
- Enzyme N6-(dihydrolipoyl)lysine <=> Enzyme N6-(lipoyl)lysine. Enzyme N6-(dihydrolipoyl)lysine + NAD+ <=> Enzyme N6-(lipoyl)lysine + NADH + H+ (R07618, EC 1.8.1.4). Catalysed by dihydrolipoyl dehydrogenase: S70_03750.
- Pyridoxal <=> Pyridoxal phosphate. ATP + Pyridoxal <=> ADP + Pyridoxal phosphate (R00174, EC 2.7.1.35). Catalysed by pyridoxine kinase: S70_19635, pdxK (S70_20345).
- L-Methionine => S-Adenosyl-L-methionine. Orthophosphate + Diphosphate + S-Adenosyl-L-methionine <=> ATP + L-Methionine + H2O (R00177, EC 2.5.1.6). Catalysed by S-adenosylmethionine synthetase: S70_04010.
- Nicotinamide => Nicotinate. Nicotinamide + H2O <=> Nicotinate + Ammonia (R01268, EC 3.5.1.19). Catalysed by nicotinamidase/pyrazinamidase: S70_00725.
- Nicotinate => Nicotinate D-ribonucleotide. Nicotinate D-ribonucleotide + Diphosphate + ADP + Orthophosphate <=> Nicotinate + 5-Phospho-alpha-D-ribose 1-diphosphate + ATP + H2O + H+ (R01724, EC 6.3.4.21). Catalysed by nicotinate phosphoribosyltransferase: S70_17230.
- Cob(I)alamin => Cobamide coenzyme. ATP + Cob(I)alamin <=> Triphosphate + Cobamide coenzyme (R01492, EC 2.5.1.17). Catalysed by cob(I)alamin adenosyltransferase: S70_00495.
- Pyridoxine <=> Pyridoxine phosphate. ATP + Pyridoxine <=> ADP + Pyridoxine phosphate (R01909, EC 2.7.1.35). Catalysed by pyridoxine kinase: S70_19635, pdxK.
- L-Cysteine => [Enzyme]-S-sulfanylcysteine. [Enzyme]-cysteine + L-Cysteine <=> [Enzyme]-S-sulfanylcysteine + L-Alanine (R07460, EC 2.8.1.7). Catalysed by cysteine desulfurase: S70_03015.
- Octanoic acid => [Lipoyl-carrier protein E2]-N6-octanoyl-L-lysine. ATP + Octanoic acid + Lipoyl-carrier protein E2 <=> [Lipoyl-carrier protein E2]-N6-octanoyl-L-lysine + AMP + Diphosphate (R12429, EC 6.3.1.20). Catalysed by lipoate---protein ligase: lplA (S70_19395).
- 7,8-Dihydrobiopterin => Tetrahydrobiopterin. Tetrahydrobiopterin + NADP+ <=> 7,8-Dihydrobiopterin + NADPH + H+ (R11765, EC 1.5.1.3). Catalysed by dihydrofolate reductase: folA.
- THF-polyglutamate <=> THF-polyglutamate. ATP + THF-polyglutamate(n) + L-Glutamate <=> ADP + Orthophosphate + THF-polyglutamate(n+1) (R04241, EC 6.3.2.17). Catalysed by dihydrofolate synthase / folylpolyglutamate synthase: S70_02520.

## Other genes on the map
- S70_12260: lipid carrier protein [K24843]

## Modules complete in this genome
- Riboflavin biosynthesis, plants and bacteria, GTP => riboflavin/FMN/FAD (M00125)
- Tetrahydrofolate biosynthesis, GTP => THF (M00126)
- Thiamine biosynthesis, prokaryotes, AIR (+ DXP/tyrosine) => TMP/TPP (M00127)
- Adenine ribonucleotide biosynthesis, IMP => ADP,ATP (M00049)
- De novo pyrimidine biosynthesis, glutamine (+ PRPP) => UMP (M00051)
- Pyrimidine ribonucleotide biosynthesis, UMP => UDP/UTP,CDP/CTP (M00052)
- NAD biosynthesis, aspartate => quinolinate => NAD (M00115)
- Menaquinone biosynthesis, chorismate (+ polyprenyl-PP) => menaquinol (M00116)
- Ubiquinone biosynthesis, prokaryotes, chorismate (+ polyprenyl-PP) => ubiquinol (M00117)
- Glutathione biosynthesis, glutamate => glutathione (M00118)
- Pantothenate biosynthesis, valine/L-aspartate => pantothenate (M00119)
- Coenzyme A biosynthesis, pantothenate => CoA (M00120)
- Heme biosynthesis, plants and bacteria, glutamate => heme (M00121)
- Biotin biosynthesis, pimeloyl-ACP/CoA => biotin (M00123)
- Pyridoxal phosphate biosynthesis, erythrose-4P => pyridoxal-P (M00124)
- Pimeloyl-ACP biosynthesis, BioC-BioH pathway, malonyl-ACP => pimeloyl-ACP (M00572)
- Siroheme biosynthesis, glutamyl-tRNA => siroheme (M00846)
- Lipoic acid biosynthesis, plants and bacteria, octanoyl-ACP => dihydrolipoyl-E2/H (M00881)
- Molybdenum cofactor biosynthesis, GTP => molybdenum cofactor (M00880)
- Ubiquinone biosynthesis, O2-independent, prokaryotes, chorismate (+ polyprenyl-PP) => ubiquinol (M00989)
